One subsystem of AGORA2 Salmonella enterica subsp enterica serovar Paratyphi A str ZJ98 53, a genome-scale metabolic model of Salmonella enterica subsp enterica serovar Paratyphi A str ZJ98 53, version 2.01: 3 reactions and 6 genes.

reaction | equation | compartment | EC | gene rule | PMID
Superoxide Dismutase | 2 H+ + 2 superoxide -> Hydrogen peroxide + O2 | cytosol | 1.15.1.1 | ZJSPA_RS24110 or ZJSPA_RS13175 or ZJSPA_RS13130 | -
hydrogen peroxide reductase (thioredoxin) | Hydrogen peroxide + Reduced thioredoxin -> 2 H2O + Oxidized thioredoxin | cytosol | 1.11.1.7 | ZJSPA_RS23505 | -
Hydrogen-Peroxide:Hydrogen-Peroxide Oxidoreductase Ec:1.11.1.6 | 2 Hydrogen peroxide -> 2 H2O + O2 | cytosol | 1.11.1.6 | ZJSPA_RS24540 or ZJSPA_RS13635 | -

Subsystem: ROS detoxification